One subsystem of Gut microbiome atlas model msp_1057c, a genome-scale metabolic model of Peptoniphilus lacrimalis (metagenomic species pangenome msp_1057c): 8 reactions.
The model file names no subsystems; reactions are grouped by the subsystem or pathway that their identifiers have in BiGG, VMH, KEGG or MetaCyc, so a group may be only a fragment of its pathway.

- ATP + 4-Methyl-5--2-hydroxyethyl-thiazole -> ADP + 4-Methyl-5--2-phosphoethyl-thiazole in the cytosol. ATP:4-methyl-5-(2-hydroxyethyl)-thiazole 2-phosphotransferase (EC 2.7.1.50), no gene assigned.
- H+ + 4-Methyl-5--2-phosphoethyl-thiazole + 4-Amino-2-methyl-5-diphosphomethylpyrimidine <-> PPi + Thiamine phosphate in the cytosol. 2-Methyl-4-amino-5-hydroxymethylpyrimidine-diphosphate:4-methyl-5- (EC 2.5.1.3), no gene assigned.
- H2O + Thiamine phosphate -> Phosphate + H+ + Thiamin in the cytosol. thiamin phosphatase, extracellular (EC 3.1.3.-, 3.1.3.2), no gene assigned.
- ATP + Thiamin -> AMP + TPP in the cytosol. ATP:thiamin pyrophosphotransferase (EC 2.7.6.2), no gene assigned.
- H2O + TPP -> Phosphate + H+ + Thiamine phosphate in the cytosol. Thiamin diphosphate phosphohydrolase (EC 3.6.1.15), no gene assigned.
- ATP + TPP <-> ADP + Thiamin triphosphate in the cytosol. ATP:thiamin pyrophosphotransferase (EC 2.7.4.15, 2.7.6.2), no gene assigned.
- ATP + 4-Amino-5-phosphomethyl-2-methylpyrimidine <-> ADP + 4-Amino-2-methyl-5-diphosphomethylpyrimidine in the cytosol. ATP:4-amino-2-methyl-5-phosphomethylpyrimidine phosphotransferase (EC 2.7.4.7), no gene assigned.
- L-Cysteine + C15811 <-> L-Alanine + C15812 in the cytosol. L-cysteine:[ThiI] sulfurtransferase (EC 2.8.1.7), no gene assigned.

Subsystem: Thiamine metabolism